De Novo Triacylglycerol Biosynthesis TG(a-25:0/i-14:0/i-19:0) (SMP0110894, PW111937)

Organism: Bos taurus
Category: Metabolite Pathway / Metabolic
Propagated by homology from SMP0039340

Steps
1. NADH + Dihydroxyacetone phosphate + Hydrogen Ion => NAD + Glycerol 3-phosphate; catalyst: Glycerol-3-phosphate dehydrogenase [NAD(+)], cytoplasmic (GPD1)
2. Anteisopentacosanoyl-CoA + Glycerol 3-phosphate => Coenzyme A + LPA(a-25:0/0:0); catalyst: Dihydroxyacetone phosphate acyltransferase (GNPAT)
3. Transport: LPA(a-25:0/0:0) [Mitochondrial Outer Membrane] => LPA(a-25:0/0:0) [Endoplasmic Reticulum Membrane]
4. LPA(a-25:0/0:0) + Isotetradecanoyl-CoA => Coenzyme A + PA(a-25:0/i-14:0); catalyst: 1-acyl-sn-glycerol-3-phosphate acyltransferase alpha (AGPAT1)
5. Water + PA(a-25:0/i-14:0) => DG(a-25:0/i-14:0/0:0) + Phosphate; catalyst: Lipin 1 (LPIN1)
6. DG(a-25:0/i-14:0/0:0) + Isononadecanoyl-CoA => Coenzyme A + TG(a-25:0/i-14:0/i-19:0); catalyst: Diacylglycerol O-acyltransferase 1 (DGAT1)

Linked pathways
Glycolysis via Dihydroxyacetone phosphate

Proteins
Glycerol-3-phosphate dehydrogenase [NAD(+)], cytoplasmic (GPD1, Q5EA88); Dihydroxyacetone phosphate acyltransferase (GNPAT, A4IF87); Lipin 1 (LPIN1, E1BPE8); Diacylglycerol O-acyltransferase 1 (DGAT1, Q8MK44); 1-acyl-sn-glycerol-3-phosphate acyltransferase alpha (AGPAT1, Q95JH2)

Metabolites
Anteisopentacosanoyl-CoA; Coenzyme A; DG(a-25:0/i-14:0/0:0); Dihydroxyacetone phosphate; Glycerol 3-phosphate; Hydrogen Ion; Isononadecanoyl-CoA; Isotetradecanoyl-CoA; LPA(a-25:0/0:0); NAD; NADH; PA(a-25:0/i-14:0); Phosphate; TG(a-25:0/i-14:0/i-19:0); Water

Summary
A triglyceride (TG, triacylglycerol, TAG, or triacylglyceride) is an ester derived from glycerol and three fatty acids. Triglycerides are the main constituents of body fat in humans and other animals, as well as vegetable fat. They are also present in the blood to enable the bidirectional transference of adipose fat and blood glucose from the liver, and are a major component of human skin oils (Wikipedia). De novo biosynthesis of triglycerides is also known as the phosphatidic acid pathway, and it is mainly associated with the liver and adipose tissue. All membrane-localized enzymes are coloured dark green in the image. First, dihydroxyacetone phosphate (or glycerone phosphate) from glycolysis is used by the cytosolic enzyme glycerol-3-phosphate dehydrogenase [NAD(+)] to synthesize sn-glycerol 3-phosphate. Second, the mitochondrial outer membrane enzyme glycerol-3-phosphate acyltransferase esterifies an acyl-group to the sn-1 position of sn-glycerol 3-phosphate to form 1-acyl-sn-glycerol 3-phosphate (lysophosphatidic acid or LPA). The next three steps are localized to the endoplasmic reticulum membrane. The enzyme 1-acyl-sn-glycerol-3-phosphate acyltransferase converts LPA into phosphatidic acid (1,2-diacyl-sn-glycerol 3-phosphate) by esterifying an acyl-group to the sn-2 position of the glycerol backbone. Next, magnesium-dependent phosphatidate phosphatase catalyzes the conversion of phosphatidic acid into diacylglycerol. Last, the enzyme diacylglycerol O-acyltransferase synthesizes triacylglycerol from diacylglycerol and a fatty acyl-CoA.

References
PMID 8944226, PMID 16305752, PMID 11860120, PMID 19393038, PMID 11827942, PMID 12077321